Valine, leucine and isoleucine degradation in an organism or community that the file does not name
Subsystem of Caulo (uditakankananonononono/mega27-02-virtual-cell), a genome-scale metabolic model of an organism or community that the file does not name. It holds 7 reactions and 14 genes.
The model file names no subsystems; reactions are grouped by the subsystem or pathway that their identifiers have in BiGG, VMH, KEGG or MetaCyc, so a group may be only a fragment of its pathway.

1. 3-hydroxyacyl-CoA dehydratase (3-hydroxyisobutyryl-CoA) (mitochondria), EC 4.2.1.17
   2-Methylprop-2-enoyl-CoA + H2O -> (S)-3-Hydroxyisobutyryl-CoA  (cytosol)
   Genes: CCNA_00006 or CCNA_00401 or CCNA_01891 or CCNA_01927 or CCNA_02484

2. 2 Methylprop 2 enoyl CoA  2 Methylbut 2 enoyl CoA, EC 4.2.1.17
   Trans-2-Methylbut-2-enoyl-CoA + H2O -> (S)-3-Hydroxy-2-methylbutyryl-CoA  (cytosol)
   Genes: CCNA_00006 or CCNA_00401 or CCNA_01891 or CCNA_01927 or CCNA_02484

3. 3 hydroxyacyl CoA dehydrogenase  2 Methylacetoacetyl CoA, EC 1.1.1.178, 1.1.1.35
   (S)-3-Hydroxy-2-methylbutyryl-CoA + Nicotinamide adenine dinucleotide <-> 2-Methyl-3-acetoacetyl-CoA + H+ + Nicotinamide adenine dinucleotide - reduced  (cytosol)
   Genes: CCNA_00123 or CCNA_01345

4. 2-Methylacetyl-CoA thiolase, EC 2.3.1.16, 2.3.1.9
   2-Methyl-3-acetoacetyl-CoA + Coenzyme A -> Acetyl-CoA + Propanoyl-CoA  (cytosol)
   Genes: CCNA_00075 or CCNA_00544 or CCNA_00820 or CCNA_02045

5. Methylcrotonoyl-CoA carboxylase, EC 6.4.1.4
   3-Methylbut-2-enoyl-CoA + ATP + Bicarbonate -> 3-Methylglutaconyl-CoA + ADP + H+ + Phosphate  (cytosol)
   Genes: CCNA_02250 and CCNA_02252

6. Methylglutaconyl-CoA hydratase, EC 4.2.1.18
   3-Methylglutaconyl-CoA + H2O <-> Hydroxymethylglutaryl CoA  (cytosol)
   Genes: CCNA_02251

7. 2-oxoisovalerate dehydrogenase (acylating; 3-methyl-2-oxopentanoate), EC 1.2.1.25
   (S)-3-Methyl-2-oxopentanoate + Coenzyme A + Nicotinamide adenine dinucleotide -> 2-Methylbutanoyl-CoA + CO2 + Nicotinamide adenine dinucleotide - reduced  (cytosol)

Genes: CCNA_00006, CCNA_00401, CCNA_01891, CCNA_01927, CCNA_02484, CCNA_00123, CCNA_01345, CCNA_00075, CCNA_00544, CCNA_00820, CCNA_02045, CCNA_02250, CCNA_02252, CCNA_02251